Pyruvate metabolism in Ligilactobacillus animalis
Subsystem of Lactobacillus animalis strain P38 (Tjmoutinho/Lactobacillus), a genome-scale metabolic model of Ligilactobacillus animalis. It holds 7 reactions and 11 genes.
The model file names no subsystems; reactions are grouped by the subsystem or pathway that their identifiers have in BiGG, VMH, KEGG or MetaCyc, so a group may be only a fragment of its pathway.

reaction | equation | compartment | EC | gene rule | PMID
rxn00146_c: (R)-Lactate:ferricytochrome-c 2-oxidoreductase | 2 Cytochrome c3+ + D-Lactate <=> Pyruvate + 2 H+ + 2 Cytochrome c2+ | cytosol | 1.1.2.4 | 1605_._14_._peg_._983 | -
rxn00500_c: (R)-Lactate:NAD+ oxidoreductase | NAD + D-Lactate <=> NADH + Pyruvate + H+ | cytosol | 1.1.1.28 | 1605_._14_._peg_._983 or 1605_._14_._peg_._983 | -
rxn00145_c: (S)-Lactate:ferricytochrome-c 2-oxidoreductase | 2 Cytochrome c3+ + L-Lactate <=> Pyruvate + 2 H+ + 2 Cytochrome c2+ | cytosol | 1.1.2.3 | 1605_._14_._peg_._1657 or 1605_._14_._peg_._669 | -
rxn00157_c: Acetyl-CoA:formate C-acetyltransferase | Acetyl-CoA + Formate <=> CoA + Pyruvate | cytosol | 2.3.1.54 | (1605_._14_._peg_._1922 or 1605_._14_._peg_._235 or 1605_._14_._peg_._516) or (1605_._14_._peg_._237 or 1605_._14_._peg_._515) | -
rxn00162_c: oxaloacetate carboxy-lyase (pyruvate-forming) | Oxaloacetate + H+ => CO2 + Pyruvate | cytosol | 1.1.1.38, 1.1.1.40, 4.1.1.112 | 1605_._14_._peg_._1169 | -
rxn00159_c: (S)-malate:NAD+ oxidoreductase (decarboxylating) | NAD + L-Malate => NADH + CO2 + Pyruvate | cytosol | 1.1.1.38, 1.1.1.39 | 1605_._14_._peg_._1546 | -
rxn00542_c: (S)-lactate acetaldehyde-lyase (formate-forming) | L-Lactate <=> Formate + Acetaldehyde | cytosol | 4.1.2.36 | 1605_._14_._peg_._1252 | -